Histidine metabolism - Achromobacter sp. PD1
KEGG pathway acpd00340
Organism: Achromobacter sp. PD1 (Prokaryotes > Bacteria > Betaproteobacteria > Achromobacter)
The steps and any description are KEGG's general ones. This genome's genes are matched to them by orthology.
Only part of this genome's gene assignments is listed here.
Class: Metabolism > Amino acid metabolism

[Reactions]
5-Phospho-alpha-D-ribose 1-diphosphate <=> 1-(5-Phospho-D-ribosyl)-ATP. 1-(5-Phospho-D-ribosyl)-ATP + Diphosphate <=> ATP + 5-Phospho-alpha-D-ribose 1-diphosphate (R01071, EC 2.4.2.17). Catalysed by ATP phosphoribosyltransferase: hisG (ACM1PE_28070).
Phosphoribosyl-AMP => 5-(5-Phospho-D-ribosylaminoformimino)-1-(5-phosphoribosyl)-imidazole-4-carboxamide. Phosphoribosyl-AMP + H2O <=> 5-(5-Phospho-D-ribosylaminoformimino)-1-(5-phosphoribosyl)-imidazole-4-carboxamide (R04037, EC 3.5.4.19). Catalysed by phosphoribosyl-AMP cyclohydrolase: hisI (ACM1PE_28105).
N-(5'-Phospho-D-1'-ribulosylformimino)-5-amino-1-(5''-phospho-D-ribosyl)-4-imidazolecarboxamide => D-erythro-1-(Imidazol-4-yl)glycerol 3-phosphate. N-(5'-Phospho-D-1'-ribulosylformimino)-5-amino-1-(5''-phospho-D-ribosyl)-4-imidazolecarboxamide + L-Glutamine <=> D-erythro-1-(Imidazol-4-yl)glycerol 3-phosphate + 1-(5'-Phosphoribosyl)-5-amino-4-imidazolecarboxamide + L-Glutamate (R04558, EC 4.3.2.10). Catalysed by imidazole glycerol-phosphate synthase subunit HisF: hisF (ACM1PE_28100).
3-(Imidazol-4-yl)-2-oxopropyl phosphate <=> L-Histidinol phosphate. L-Histidinol phosphate + 2-Oxoglutarate <=> 3-(Imidazol-4-yl)-2-oxopropyl phosphate + L-Glutamate (R03243, EC 2.6.1.9). Catalysed by histidinol-phosphate aminotransferase: hisC (ACM1PE_04375), hisC (ACM1PE_06370), hisC (ACM1PE_24690), hisC (ACM1PE_28080).
L-Histidinol => L-Histidinal. L-Histidinol + NAD+ <=> L-Histidinal + NADH + H+ (R03012, EC 1.1.1.23). Catalysed by histidinol dehydrogenase: hisD (ACM1PE_28075).
L-Histidinal => L-Histidine. L-Histidinal + H2O + NAD+ <=> L-Histidine + NADH + H+ (R01163, EC 1.1.1.23). Catalysed by histidinol dehydrogenase: hisD.
L-Histidine => Urocanate. L-Histidine <=> Urocanate + Ammonia (R01168, EC 4.3.1.3). Catalysed by histidine ammonia-lyase: hutH (ACM1PE_27555).
Urocanate => 4-Imidazolone-5-propanoate. 4-Imidazolone-5-propanoate <=> Urocanate + H2O (R02914, EC 4.2.1.49). Catalysed by urocanate hydratase: hutU (ACM1PE_27565).
L-Glutamate + L-Cysteine => gamma-L-Glutamyl-L-cysteine. ATP + L-Glutamate + L-Cysteine <=> ADP + Orthophosphate + gamma-L-Glutamyl-L-cysteine (R00894, EC 6.3.2.2). Catalysed by glutamate---cysteine ligase: gshA (ACM1PE_26645).
